(5Z)-dodecenoate biosynthesis I in an organism or community that the file does not name
Subsystem of GCA_009680455.1 (dienerlab/2026_strain_course), a genome-scale metabolic model of an organism or community that the file does not name. It holds 75 reactions and 7 genes.

1. Dodecanoyl-[acyl-carrier protein]:malonyl-CoA C-acyltransferase(decarboxylating, oxoacyl- and enoyl-reducing) (rxn05324_c0), EC 1.3.1.9
   H+ + NADH + (2E)-Dodecenoyl-[acp] → NAD + Dodecanoyl-ACP  (cytosol)
   Genes: WKRD01000006_1_16 or WKRD01000008_1_60

2. dodecanoyl-[acyl-carrier-protein]:malonyl-[acyl-carrier-protein] C-acyltransferase (decarboxylating) (rxn05345_c0), EC 2.3.1.179, 2.3.1.41
   H+ + Dodecanoyl-ACP + Malonyl-acyl-carrierprotein- → CO2 + 3-oxotetradecanoyl-acp + ACP  (cytosol)
   Genes: WKRD01000004_1_92 or WKRD01000006_1_15 or WKRD01000006_1_18 or WKRD01000006_1_19 or WKRD01000008_1_60

3. (3R)-3-Hydroxytetradecanoyl-[acyl-carrier-protein]:NADP+ oxidoreductase (rxn05342_c0), EC 2.3.1.85, 2.3.1.86
   NADP + HMA ⇌ H+ + NADPH + 3-oxotetradecanoyl-acp  (cytosol)
   Genes: WKRD01000004_1_93 or WKRD01000006_1_18 or WKRD01000008_1_60

4. (3R)-3-Hydroxybutanoyl-[acyl-carrier-protein] hydro-lyase (rxn05329_c0), EC 4.2.1.59
   (R)-3-Hydroxybutanoyl-[acyl-carrier protein] → H2O + But-2-enoyl-[acyl-carrier protein]  (cytosol)

5. Butyryl-[acyl-carrier protein]:malonyl-CoA C-acyltransferase(decarboxylating, oxoacyl- and enoyl-reducing) (rxn05322_c0), EC 1.3.1.9
   H+ + NADH + But-2-enoyl-[acyl-carrier protein] → NAD + Butyryl-ACP  (cytosol)
   Genes: WKRD01000006_1_16 or WKRD01000008_1_60

6. butyryl-[acyl-carrier protein]:malonyl-[acyl-carrier-protein] C-acyltransferase (decarboxylating) (rxn05346_c0), EC 2.3.1.179, 2.3.1.41
   H+ + Butyryl-ACP + Malonyl-acyl-carrierprotein- → CO2 + 3-Oxohexanoyl-[acp] + ACP  (cytosol)
   Genes: WKRD01000004_1_92 or WKRD01000006_1_15 or WKRD01000006_1_18 or WKRD01000006_1_19 or WKRD01000008_1_60

7. (3R)-3-Hydroxyhexanoyl-[acyl-carrier-protein]:NADP+ oxidoreductase (rxn05337_c0), EC 2.3.1.85, 2.3.1.86
   NADP + D-3-Hydroxyhexanoyl-[acp] ⇌ H+ + NADPH + 3-Oxohexanoyl-[acp]  (cytosol)
   Genes: WKRD01000004_1_93 or WKRD01000006_1_18 or WKRD01000008_1_60

8. 3-hydroxyacyl-[acyl-carrier-protein] dehydratase (n-C4:0) (rxn07981_c0), EC 4.2.1.59
   (R)-3-Hydroxyacyl-[acyl-carrier protein] ⇌ H2O + But-2-enoyl-[acyl-carrier protein]  (cytosol)

9. (3R)-3-Hydroxybutanoyl-[acyl-carrier-protein] hydro-lyase (rxn05330_c0), EC 2.3.1.85, 2.3.1.86
   D-3-Hydroxyhexanoyl-[acp] ⇌ H2O + (2E)-Hexenoyl-[acp]  (cytosol)
   Genes: WKRD01000006_1_18 or WKRD01000008_1_60

10. Hexanoyl-[acyl-carrier protein]:malonyl-CoA C-acyltransferase(decarboxylating, oxoacyl- and enoyl-reducing) (rxn05326_c0), EC 1.3.1.9
   H+ + NADH + (2E)-Hexenoyl-[acp] → NAD + Hexanoyl-ACP  (cytosol)
   Genes: WKRD01000006_1_16 or WKRD01000008_1_60

11. hexanoyl-[acyl-carrier protein]:malonyl-[acyl-carrier-protein] C-acyltransferase (decarboxylating) (rxn05350_c0), EC 2.3.1.179, 2.3.1.41
   H+ + Hexanoyl-ACP + Malonyl-acyl-carrierprotein- → CO2 + 3-oxooctanoyl-acp + ACP  (cytosol)
   Genes: WKRD01000004_1_92 or WKRD01000006_1_15 or WKRD01000006_1_18 or WKRD01000006_1_19 or WKRD01000008_1_60

12. (3R)-3-Hydroxyoctanoyl-[acyl-carrier-protein]:NADP+ oxidoreductase (rxn05341_c0), EC 2.3.1.85, 2.3.1.86
   NADP + (R)-3-Hydroxyoctanoyl-[acyl-carrier protein] ⇌ H+ + NADPH + 3-oxooctanoyl-acp  (cytosol)
   Genes: WKRD01000004_1_93 or WKRD01000006_1_18 or WKRD01000008_1_60

13. (3R)-3-Hydroxypalmitoyl-[acyl-carrier-protein] hydro-lyase (rxn05332_c0), EC 2.3.1.85, 2.3.1.86
   R-3-hydroxypalmitoyl-acyl-carrierprotein- ⇌ H2O + (2E)-Hexadecenoyl-[acp]  (cytosol)
   Genes: WKRD01000006_1_18 or WKRD01000008_1_60

14. Hexadecanoyl-[acyl-carrier protein]:malonyl-CoA C-acyltransferase(decarboxylating, oxoacyl- and enoyl-reducing) (rxn05328_c0), EC 1.3.1.9
   H+ + NADH + (2E)-Hexadecenoyl-[acp] → NAD + hexadecanoyl-acp  (cytosol)
   Genes: WKRD01000006_1_16 or WKRD01000008_1_60

15. trans hexadecenoyl-[acp] reductase (rxn08392_c0), EC 1.3.1.9
   H+ + NADH + (2E)-Hexadecenoyl-[acp] → NAD + Palmitoyl-ACP  (cytosol)
   Genes: WKRD01000006_1_16

16. 3-oxoacyl-[acyl-carrier-protein] synthase (n-C18:0) (rxn08001_c0), EC 2.3.1.179, 2.3.1.41
   H+ + Malonyl-acyl-carrierprotein- + Palmitoyl-ACP → CO2 + ACP + 3-Oxooctadecanoyl-[acyl-carrier protein]  (cytosol)
   Genes: WKRD01000004_1_92 or WKRD01000006_1_19

17. 3-oxoacyl-[acyl-carrier-protein] reductase (n-C18:0) (rxn07992_c0), EC 1.1.1.100
   H+ + NADPH + 3-Oxooctadecanoyl-[acyl-carrier protein] ⇌ NADP + R-3-Hydroxyoctadecanoyl-acyl-carrierprotein-  (cytosol)
   Genes: WKRD01000004_1_93

18. 3-hydroxyacyl-[acyl-carrier-protein] dehydratase (n-C18:0) (rxn07979_c0), EC 4.2.1.59
   R-3-Hydroxyoctadecanoyl-acyl-carrierprotein- → H2O + trans-octadec-2-enoyl-[acyl-carrier protein]  (cytosol)

19. (3R)-3-Hydroxybutanoyl-[acyl-carrier-protein] hydro-lyase (rxn05334_c0), EC 2.3.1.85, 2.3.1.86
   (R)-3-Hydroxyoctanoyl-[acyl-carrier protein] → H2O + (2E)-Octenoyl-[acp]  (cytosol)
   Genes: WKRD01000006_1_18 or WKRD01000008_1_60

20. Octanoyl-[acyl-carrier protein]:malonyl-CoA C-acyltransferase(decarboxylating, oxoacyl- and enoyl-reducing) (rxn05325_c0), EC 1.3.1.9
   H+ + NADH + (2E)-Octenoyl-[acp] → NAD + Octanoyl-ACP  (cytosol)
   Genes: WKRD01000006_1_16 or WKRD01000008_1_60

21. Octanoyl-[acyl-carrier protein]:malonyl-[acyl-carrier-protein] C-acyltransferase (decarboxylating) (rxn05343_c0), EC 2.3.1.179, 2.3.1.41
   H+ + Octanoyl-ACP + Malonyl-acyl-carrierprotein- → CO2 + 3-oxodecanoyl-acp + ACP  (cytosol)
   Genes: WKRD01000004_1_92 or WKRD01000006_1_15 or WKRD01000006_1_18 or WKRD01000006_1_19 or WKRD01000008_1_60

22. (3R)-3-Hydroxydecanoyl-[acyl-carrier-protein]:NADP+ oxidoreductase (rxn05338_c0), EC 2.3.1.85, 2.3.1.86
   H+ + NADPH + 3-oxodecanoyl-acp → NADP + (R)-3-Hydroxydecanoyl-[acyl-carrier protein]  (cytosol)
   Genes: WKRD01000004_1_93 or WKRD01000006_1_18 or WKRD01000008_1_60

23. (3R)-3-Hydroxybutanoyl-[acyl-carrier-protein] hydro-lyase (rxn05333_c0), EC 2.3.1.85, 2.3.1.86
   (R)-3-Hydroxydecanoyl-[acyl-carrier protein] ⇌ H2O + (2E)-Decenoyl-[acp]  (cytosol)
   Genes: WKRD01000006_1_18 or WKRD01000008_1_60

24. Decanoyl-[acyl-carrier protein]:malonyl-CoA C-acyltransferase(decarboxylating, oxoacyl- and enoyl-reducing) (rxn05327_c0), EC 1.3.1.9
   H+ + NADH + (2E)-Decenoyl-[acp] → NAD + Decanoyl-ACP  (cytosol)
   Genes: WKRD01000006_1_16 or WKRD01000008_1_60

25. Decanoyl-[acyl-carrier protein]:malonyl-[acyl-carrier-protein] C-acyltransferase (decarboxylating) (rxn05348_c0), EC 2.3.1.179, 2.3.1.41
   H+ + Decanoyl-ACP + Malonyl-acyl-carrierprotein- → CO2 + 3-oxododecanoyl-acp + ACP  (cytosol)
   Genes: WKRD01000004_1_92 or WKRD01000006_1_15 or WKRD01000006_1_18 or WKRD01000006_1_19 or WKRD01000008_1_60

26. (3R)-3-Hydroxydodecanoyl-[acyl-carrier-protein]:NADP+ oxidoreductase (rxn05340_c0), EC 2.3.1.85, 2.3.1.86
   NADP + D-3-Hydroxydodecanoyl-[acp] ⇌ H+ + NADPH + 3-oxododecanoyl-acp  (cytosol)
   Genes: WKRD01000004_1_93 or WKRD01000006_1_18 or WKRD01000008_1_60

27. (3R)-3-Hydroxypalmitoyl-[acyl-carrier-protein] hydro-lyase (rxn05335_c0), EC 2.3.1.85, 2.3.1.86
   HMA ⇌ H2O + (2E)-Tetradecenoyl-[acp]  (cytosol)
   Genes: WKRD01000006_1_18 or WKRD01000008_1_60

28. Tetradecanoyl-[acyl-carrier protein]:malonyl-CoA C-acyltransferase(decarboxylating, oxoacyl- and enoyl-reducing) (rxn05323_c0), EC 1.3.1.9
   H+ + NADH + (2E)-Tetradecenoyl-[acp] → NAD + Myristoyl-ACP  (cytosol)
   Genes: WKRD01000006_1_16 or WKRD01000008_1_60

29. Tetradecanoyl-[acyl-carrier protein]:malonyl-[acyl-carrier-protein] C-acyltransferase (decarboxylating) (rxn05344_c0), EC 2.3.1.179, 2.3.1.41
   H+ + Myristoyl-ACP + Malonyl-acyl-carrierprotein- → CO2 + 3-oxohexadecanoyl-acp + ACP  (cytosol)
   Genes: WKRD01000004_1_92 or WKRD01000006_1_15 or WKRD01000006_1_18 or WKRD01000006_1_19 or WKRD01000008_1_60

30. (3R)-3-Hydroxypalmitoyl-[acyl-carrier-protein]:NADP+ oxidoreductase (rxn05336_c0), EC 2.3.1.85, 2.3.1.86
   NADP + R-3-hydroxypalmitoyl-acyl-carrierprotein- ⇌ H+ + NADPH + 3-oxohexadecanoyl-acp  (cytosol)
   Genes: WKRD01000004_1_93 or WKRD01000006_1_18 or WKRD01000008_1_60

31. (3R)-3-Hydroxybutanoyl-[acyl-carrier protein]:NADP+ oxidoreductase (rxn05339_c0), EC 2.3.1.85, 2.3.1.86
   NADP + (R)-3-Hydroxybutanoyl-[acyl-carrier protein] ⇌ H+ + NADPH + Acetoacetyl-ACP  (cytosol)
   Genes: WKRD01000004_1_93 or WKRD01000006_1_18 or WKRD01000008_1_60

32. Acyl-[acyl-carrier-protein]:malonyl-[acyl-carrier-protein] C-acyltransferase (decarboxylating) (rxn05347_c0), EC 2.3.1.179, 2.3.1.41
   H+ + Malonyl-acyl-carrierprotein- + Acetyl-ACP → CO2 + Acetoacetyl-ACP + ACP  (cytosol)
   Genes: WKRD01000004_1_92 or WKRD01000006_1_15 or WKRD01000006_1_18 or WKRD01000006_1_19 or WKRD01000008_1_60

33. 4-methyl-3-oxo-hexanoyl-ACP:NADP+ oxidoreductase (rxn05360_c0), EC 1.1.1.100
   H+ + NADPH + 4-methyl-3-oxo-hexanoyl-ACP ⇌ NADP + 4-methyl-3-hydroxy-hexanoyl-ACP  (cytosol)
   Genes: WKRD01000004_1_93

34. 6-methyl-3-oxo-octanoyl-ACP:NADP+ oxidoreductase (rxn05364_c0), EC 1.1.1.100
   H+ + NADPH + 6-methyl-3-oxo-octanoyl-ACP ⇌ NADP + 6-methyl-3-hydroxy-octanoyl-ACP  (cytosol)
   Genes: WKRD01000004_1_93

35. 8-methyl-3-oxo-decanoyl-ACP:NADP+ oxidoreductase (rxn05368_c0), EC 1.1.1.100
   H+ + NADPH + 8-methyl-3-oxo-decanoyl-ACP ⇌ NADP + 8-methyl-3-hydroxy-decanoyl-ACP  (cytosol)
   Genes: WKRD01000004_1_93

36. 10-methyl-3-oxo-dodecanoyl-ACP:NADP+ oxidoreductase (rxn05372_c0), EC 1.1.1.100
   H+ + NADPH + 10-methyl-3-oxo-dodecanoyl-ACP ⇌ NADP + 10-methyl-3-hydroxy-dodecanoyl-ACP  (cytosol)
   Genes: WKRD01000004_1_93

37. 12-methyl-3-oxo-tetra-decanoyl-ACP:NADP+ oxidoreductase (rxn05376_c0), EC 1.1.1.100
   H+ + NADPH + 12-methyl-3-oxo-tetra-decanoyl-ACP ⇌ NADP + 12-methyl-3-hydroxy-tetra-decanoyl-ACP  (cytosol)
   Genes: WKRD01000004_1_93

38. 14-methyl-3-oxo-hexa-decanoyl-ACP:NADP+ oxidoreductase (rxn05380_c0), EC 1.1.1.100
   H+ + NADPH + 14-methyl-3-oxo-hexa-decanoyl-ACP ⇌ NADP + 14-methyl-3-hydroxy-hexa-decanoyl-ACP  (cytosol)
   Genes: WKRD01000004_1_93

39. 5-methyl-3-oxo-hexanoyl-ACP:NADP+ oxidoreductase (rxn05385_c0), EC 1.1.1.100
   H+ + NADPH + 5-methyl-3-oxo-hexanoyl-ACP ⇌ NADP + 5-methyl-3-hydroxy-hexanoyl-ACP  (cytosol)
   Genes: WKRD01000004_1_93

40. 7-methyl-3-oxo-octanoyl-ACP:NADP+ oxidoreductase (rxn05389_c0), EC 1.1.1.100
   H+ + NADPH + 7-methyl-3-oxo-octanoyl-ACP ⇌ NADP + 7-methyl-3-hydroxy-octanoyl-ACP  (cytosol)
   Genes: WKRD01000004_1_93

41. 9-methyl-3-oxo-decanoyl-ACP:NADP+ oxidoreductase (rxn05393_c0), EC 1.1.1.100
   H+ + NADPH + 9-methyl-3-oxo-decanoyl-ACP ⇌ NADP + 9-methyl-3-hydroxy-decanoyl-ACP  (cytosol)
   Genes: WKRD01000004_1_93

42. 11-methyl-3-oxo-dodecanoyl-ACP:NADP+ oxidoreductase (rxn05397_c0), EC 1.1.1.100
   H+ + NADPH + 11-methyl-3-oxo-dodecanoyl-ACP ⇌ NADP + 11-methyl-3-hydroxy-dodecanoyl-ACP  (cytosol)
   Genes: WKRD01000004_1_93

43. 13-methyl-3-oxo-tetra-decanoyl-ACP:NADP+ oxidoreductase (rxn05401_c0), EC 1.1.1.100
   H+ + NADPH + 13-methyl-3-oxo-tetra-decanoyl-ACP ⇌ NADP + 13-methyl-3-hydroxy-tetra-decanoyl-ACP  (cytosol)
   Genes: WKRD01000004_1_93

44. 15-methyl-3-oxo-hexa-decanoyl-ACP:NADP+ oxidoreductase (rxn05405_c0), EC 1.1.1.100
   H+ + NADPH + 15-methyl-3-oxo-hexa-decanoyl-ACP ⇌ NADP + 15-methyl-3-hydroxy-hexa-decanoyl-ACP  (cytosol)
   Genes: WKRD01000004_1_93

45. 4-methyl-3-oxo-pentanoyl-ACP:NADP+ oxidoreductase (rxn05410_c0), EC 1.1.1.100
   H+ + NADPH + 4-methyl-3-oxo-pentanoyl-ACP ⇌ NADP + 4-methyl-3-hydroxy-pentanoyl-ACP  (cytosol)
   Genes: WKRD01000004_1_93

46. 6-methyl-3-oxo-heptanoyl-ACP:NADP+ oxidoreductase (rxn05414_c0), EC 1.1.1.100
   H+ + NADPH + 6-methyl-3-oxo-heptanoyl-ACP ⇌ NADP + 6-methyl-3-hydroxy-heptanoyl-ACP  (cytosol)
   Genes: WKRD01000004_1_93

47. 8-methyl-3-oxo-nonanoyl-ACP:NADP+ oxidoreductase (rxn05418_c0), EC 1.1.1.100
   H+ + NADPH + 8-methyl-3-oxo-nonanoyl-ACP ⇌ NADP + 8-methyl-3-hydroxy-nonanoyl-ACP  (cytosol)
   Genes: WKRD01000004_1_93

48. 10-methyl-3-oxo-undecanoyl-ACP:NADP+ oxidoreductase (rxn05422_c0), EC 1.1.1.100
   H+ + NADPH + 10-methyl-3-oxo-undecanoyl-ACP ⇌ NADP + 10-methyl-3-hydroxy-undecanoyl-ACP  (cytosol)
   Genes: WKRD01000004_1_93

49. 12-methyl-3-oxo-tridecanoyl-ACP:NADP+ oxidoreductase (rxn05426_c0), EC 1.1.1.100
   H+ + NADPH + 12-methyl-3-oxo-tridecanoyl-ACP ⇌ NADP + 12-methyl-3-hydroxy-tridecanoyl-ACP  (cytosol)
   Genes: WKRD01000004_1_93

50. 14-methyl-3-oxo-pentadecanoyl-ACP:NADP+ oxidoreductase (rxn05430_c0), EC 1.1.1.100
   H+ + NADPH + 14-methyl-3-oxo-pentadecanoyl-ACP ⇌ NADP + 14-methyl-3-hydroxy-pentadecanoyl-ACP  (cytosol)
   Genes: WKRD01000004_1_93

51. 3-Hydroxyoctodecanoyl-ACP:NADP+ oxidoreductase (rxn05461_c0), EC 1.1.1.100
   H+ + NADPH + 3-Oxooctodecanoyl-ACP ⇌ NADP + 3-Hydroxyoctodecanoyl-ACP  (cytosol)
   Genes: WKRD01000004_1_93

52. acyl-[acyl-carrier-protein]:NAD+ oxidoreductase (rxn05994_c0), EC 1.3.1.9
   H+ + NADH + trans-2,3-Dehydroacyl-[acyl-carrier protein] → NAD + Acyl-[acyl-carrier protein]  (cytosol)
   Genes: WKRD01000006_1_16

53. (3R)-3-Hydroxypalmitoyl-[acyl-carrier protein] hydro-lyase (rxn06698_c0), EC 4.2.1.59
   R-3-hydroxypalmitoyl-acyl-carrierprotein- ⇌ H2O + 2-Hexadecenoyl-[acyl-carrier protein]  (cytosol)

54. rxn07579 (rxn07579_c0), EC 1.3.1.9
   H+ + NADH + (2E)-Octadecenoyl-[acp] → NAD + Stearoyl-[acyl-carrier protein]  (cytosol)
   Genes: WKRD01000006_1_16

55. 3-oxoacyl-[acyl-carrier-protein] synthase (n-C12:1) (rxn07997_c0), EC 2.3.1.179, 2.3.1.41
   H+ + Malonyl-acyl-carrierprotein- + cis-dec-3-enoyl-[acyl-carrier protein] → CO2 + ACP + 3-oxo-cis-dodec-5-enoyl-[acyl-carrier protein]  (cytosol)
   Genes: WKRD01000004_1_92 or WKRD01000006_1_19

56. 3-oxoacyl-[acyl-carrier-protein] reductase (n-C12:1) (rxn07987_c0), EC 1.1.1.100
   H+ + NADPH + 3-oxo-cis-dodec-5-enoyl-[acyl-carrier protein] ⇌ NADP + (R)-3-hydroxy-cis-dodec-5-enoyl-[acyl-carrier protein]  (cytosol)
   Genes: WKRD01000004_1_93

57. 3-hydroxyacyl-[acyl-carrier-protein] dehydratase (n-C12:1) (rxn07976_c0), EC 4.2.1.59
   (R)-3-hydroxy-cis-dodec-5-enoyl-[acyl-carrier protein] → H2O + trans-3-cis-5-dodecenoyl-[acyl-carrier protein]  (cytosol)

58. enoyl-[acyl-carrier-protein] reductase (NADH) (n-C12:1) (rxn08386_c0), EC 1.3.1.9
   H+ + NADH + trans-3-cis-5-dodecenoyl-[acyl-carrier protein] ⇌ NAD + cis-dodec-5-enoyl-[acyl-carrier protein]  (cytosol)
   Genes: WKRD01000006_1_16

59. 3-oxoacyl-[acyl-carrier-protein] synthase (n-C14:1) (rxn07998_c0), EC 2.3.1.179, 2.3.1.41
   H+ + Malonyl-acyl-carrierprotein- + cis-dodec-5-enoyl-[acyl-carrier protein] → CO2 + ACP + 3-oxo-cis-myristol-7-eoyl-[acyl-carrier protein]  (cytosol)
   Genes: WKRD01000004_1_92 or WKRD01000006_1_19

60. 3-oxoacyl-[acyl-carrier-protein] reductase (n-C14:1) (rxn07989_c0), EC 1.1.1.100
   H+ + NADPH + 3-oxo-cis-myristol-7-eoyl-[acyl-carrier protein] ⇌ NADP + (R)-3-hydroxy-cis-myristol-7-eoyl-[acyl-carrier protein]  (cytosol)
   Genes: WKRD01000004_1_93

61. 3-hydroxyacyl-[acyl-carrier-protein] dehydratase (n-C14:1) (rxn07977_c0), EC 4.2.1.59
   (R)-3-hydroxy-cis-myristol-7-eoyl-[acyl-carrier protein] → H2O + trans-3-cis-7-myristoleoyl-[acyl-carrier protein]  (cytosol)

62. enoyl-[acyl-carrier-protein] reductase (NADH) (n-C14:1) (rxn08390_c0), EC 1.3.1.9
   H+ + NADH + trans-3-cis-7-myristoleoyl-[acyl-carrier protein] ⇌ NAD + Tetradecenoyl-ACP  (cytosol)
   Genes: WKRD01000006_1_16

63. 3-oxoacyl-[acyl-carrier-protein] synthase (n-C16:1) (rxn08000_c0), EC 2.3.1.179, 2.3.1.41
   H+ + Malonyl-acyl-carrierprotein- + Tetradecenoyl-ACP → CO2 + ACP + 3-oxo-cis-palm-9-eoyl-[acyl-carrier protein]  (cytosol)
   Genes: WKRD01000004_1_92 or WKRD01000006_1_19

64. 3-oxoacyl-[acyl-carrier-protein] reductase (n-C16:1) (rxn07991_c0), EC 1.1.1.100
   H+ + NADPH + 3-oxo-cis-palm-9-eoyl-[acyl-carrier protein] ⇌ NADP + (R)-3-hydroxy-cis-palm-9-eoyl-[acyl-carrier protein]  (cytosol)
   Genes: WKRD01000004_1_93

65. 3-hydroxyacyl-[acyl-carrier-protein] dehydratase (n-C16:1) (rxn07978_c0), EC 4.2.1.59
   (R)-3-hydroxy-cis-palm-9-eoyl-[acyl-carrier protein] → H2O + trans-3-cis-9-palmitoleoyl-[acyl-carrier protein]  (cytosol)

66. enoyl-[acyl-carrier-protein] reductase (NADH) (n-C16:1) (rxn08394_c0), EC 1.3.1.9
   H+ + NADH + trans-3-cis-9-palmitoleoyl-[acyl-carrier protein] ⇌ NAD + Hexadecenoyl-ACP  (cytosol)
   Genes: WKRD01000006_1_16

67. 3-oxoacyl-[acyl-carrier-protein] synthase (n-C18:1) (rxn08002_c0), EC 2.3.1.179, 2.3.1.41
   H+ + Malonyl-acyl-carrierprotein- + Hexadecenoyl-ACP → CO2 + ACP + 3-oxo-cis-vacc-11-enoyl-[acyl-carrier protein]  (cytosol)
   Genes: WKRD01000004_1_92 or WKRD01000006_1_19

68. 3-oxoacyl-[acyl-carrier-protein] reductase (n-C18:1) (rxn07993_c0), EC 1.1.1.100
   H+ + NADPH + 3-oxo-cis-vacc-11-enoyl-[acyl-carrier protein] ⇌ NADP + (R)-3-hydroxy-cis-vacc-11-enoyl-[acyl-carrier protein]  (cytosol)
   Genes: WKRD01000004_1_93

69. 3-hydroxyacyl-[acyl-carrier-protein] dehydratase (n-C18:1) (rxn07980_c0), EC 4.2.1.59
   (R)-3-hydroxy-cis-vacc-11-enoyl-[acyl-carrier protein] → H2O + trans-3-cis-11-vacceoyl-[acyl-carrier protein]  (cytosol)

70. enoyl-[acyl-carrier-protein] reductase (NADH) (n-C18:1) (rxn08398_c0), EC 1.3.1.9
   H+ + NADH + trans-3-cis-11-vacceoyl-[acyl-carrier protein] ⇌ NAD + Octadecenoyl-ACP  (cytosol)
   Genes: WKRD01000006_1_16

71. b-ketoacyl synthetase (Iso-C14:0) (rxn13667_c0), EC 2.3.1.179, 2.3.1.41
   12 H+ + 8 NADPH + 4 Malonyl-acyl-carrierprotein- + Iso-C6:0 ACP → 4 H2O + 4 CO2 + 8 NADP + 4 ACP + Iso-C14:0 ACP  (cytosol)
   Genes: WKRD01000004_1_92 or WKRD01000006_1_19

72. b-ketoacyl synthetase (Iso-C15:0) (rxn13668_c0), EC 2.3.1.179, 2.3.1.41
   12 H+ + 8 NADPH + 4 Malonyl-acyl-carrierprotein- + Iso-C7:0 ACP → 4 H2O + 4 CO2 + 8 NADP + 4 ACP + iso-C15:0 ACP  (cytosol)
   Genes: WKRD01000004_1_92 or WKRD01000006_1_19

73. b-ketoacyl synthetase (C15:0) (rxn13669_c0), EC 2.3.1.179, 2.3.1.41
   15 H+ + 10 NADPH + 5 Malonyl-acyl-carrierprotein- + Fatty Acid (n-C5:0 ACP) → 5 H2O + 5 CO2 + 10 NADP + 5 ACP + pentadecanoyl-ACP (n-C15:0ACP)  (cytosol)
   Genes: WKRD01000004_1_92 or WKRD01000006_1_19

74. b-ketoacyl synthetase (Iso-C16:0) (rxn13671_c0), EC 2.3.1.179, 2.3.1.41
   15 H+ + 10 NADPH + 5 Malonyl-acyl-carrierprotein- + Iso-C6:0 ACP → 5 H2O + 5 CO2 + 10 NADP + 5 ACP + Iso-C16:0 ACP  (cytosol)
   Genes: WKRD01000004_1_92 or WKRD01000006_1_19

75. b-ketoacyl synthetase (C17:0) (rxn13673_c0), EC 2.3.1.179, 2.3.1.41
   18 H+ + 12 NADPH + 6 Malonyl-acyl-carrierprotein- + Fatty Acid (n-C5:0 ACP) → 6 H2O + 6 CO2 + 12 NADP + 6 ACP + heptadecanoyl-ACP (n-C17:0ACP)  (cytosol)
   Genes: WKRD01000004_1_92 or WKRD01000006_1_19